# Cardiolipin Biosynthesis CL(18:2(9Z,12Z)/18:2(9Z,12Z)/18:1(8Z)/18:1(8Z)) (SMP0217663)

Organism: Homo sapiens
Category: Metabolite Pathway / Metabolic

## Description
Cardiolipin (CL) is an important component of the inner mitochondrial membrane where it constitutes about 20% of the total lipid composition. It is essential for the optimal function of numerous enzymes that are involved in mitochondrial energy metabolism (Wikipedia). Cardiolipin biosynthesis occurs mainly in the mitochondria, but there also exists an alternative synthesis route for CDP-diacylglycerol that takes place in the endoplasmic reticulum. This second route may supplement this pathway. All membrane-localized enzymes are coloured dark green in the image. First, dihydroxyacetone phosphate (or glycerone phosphate) from glycolysis is used by the cytosolic enzyme glycerol-3-phosphate dehydrogenase [NAD(+)] to synthesize sn-glycerol 3-phosphate. Second, the mitochondrial outer membrane enzyme glycerol-3-phosphate acyltransferase esterifies an acyl-group to the sn-1 position of sn-glycerol 3-phosphate to form 1-acyl-sn-glycerol 3-phosphate (lysophosphatidic acid or LPA). Third, the enzyme 1-acyl-sn-glycerol-3-phosphate acyltransferase converts LPA into phosphatidic acid (PA or 1,2-diacyl-sn-glycerol 3-phosphate) by esterifying an acyl-group to the sn-2 position of the glycerol backbone. PA is then transferred to the inner mitochondrial membrane to continue cardiolipin synthesis. Fourth, magnesium-dependent phosphatidate cytidylyltransferase catalyzes the conversion of PA into CDP-diacylglycerol. Fifth, CDP-diacylglycerol--glycerol-3-phosphate 3-phosphatidyltransferase synthesizes phosphatidylglycerophosphate (PGP). Sixth, phosphatidylglycerophosphatase and protein-tyrosine phosphatase dephosphorylates PGP to form phosphatidylglycerol (PG). Last, cardiolipin synthase catalyzes the synthesis of cardiolipin by transferring a phosphatidyl group from a second CDP-diacylglycerol to PG. It requires a divalent metal cation cofactor.

## References
PMID 16678169, PMID 21173190, PMID 22409430, PMID 16460752, PMID 24549054, PMID 7772607, PMID 14702039, PMID 17974005